AUG25_reduced_model_CF_ZeLa_P4_Bio147 (LewisLabUCSD/iCHO3K): CITRIC ACID CYCLE
Organism: an organism or community that the file does not name
22 reactions and 28 genes.

reaction | equation | compartment | EC | gene rule | PMID
ACONTa: Aconitase (half-reaction A, Citrate hydro-lyase) | citrate <-> h2o + cis-aconitate | cytosol | 4.2.1.3 | Aco1 | -
ACONTb: Aconitase (half-reaction B, Isocitrate hydro-lyase) | isocitrate <-> h2o + cis-aconitate | cytosol | 4.2.1.3 | Aco1 | -
ACONT: aconitase | citrate <-> isocitrate | cytosol | 4.2.1.3 | Aco1 | -
ICDHyr: isocitrate dehydrogenase (NADP) | NADP+ + isocitrate <-> H+ + NADPH + oxalatosuccinate(3-) | cytosol | 1.1.1.42 | Idh1 or LOC100761102 | -
r0082: oxalosuccinate carboxy-lyase | H+ + oxalatosuccinate(3-) <-> 2-oxoglutarate + co2 | cytosol | 1.1.1.42 | Idh1 or LOC100761102 | -
ICDHy: isocitrate dehydrogenase (NADP) | NADP+ + isocitrate -> 2-oxoglutarate + co2 + NADPH | cytosol | - | Idh1 or LOC100761102 | -
FUM: fumarase | fumarate + h2o <-> (s)-malate(2-) | cytosol | 4.2.1.2 | Fh | -
MDH: malate dehydrogenase | NAD+ + (s)-malate(2-) <-> H+ + NADH + oxaloacetate | cytosol | 1.1.1.299, 1.1.1.37 | Mdh1b or Mdh1 | -
ICDHyp: Isocitrate dehydrogenase (NADP+) | isocitrate + NADP+ -> 2-oxoglutarate + co2 + NADPH | peroxisome | 1.1.1.42 | Idh1 or LOC100761102 | -
r0509: Succinate:Ubiquinone Oxidoreductase | succinate + ubiquinone-10 -> ubiquinol-10 + fumarate | mitochondrion | - | Sdha and Sdhb and Sdhc and Sdhd | -
FUMm: fumarase, mitochondrial | h2o + fumarate <-> (s)-malate(2-) | mitochondrion | 4.2.1.2 | Fh | -
MDHm: malate dehydrogenase, mitochondrial | NAD+ + (s)-malate(2-) <-> H+ + oxaloacetate + NADH | mitochondrion | 1.1.1.299, 1.1.1.37 | Mdh2 | -
CSm: citrate synthase | h2o + acetyl-coa + oxaloacetate -> CoA + H+ + citrate | mitochondrion | 2.3.3.1, 2.3.3.16, 2.3.3.3 | Cs | -
ACONTam: Aconitase (half-reaction A, Citrate hydro-lyase) | citrate <-> h2o + cis-aconitate | mitochondrion | - | Aco2 | -
ACONTbm: Aconitase (half-reaction B, Isocitrate hydro-lyase) | isocitrate <-> h2o + cis-aconitate | mitochondrion | - | Aco2 | -
ACONTm: Aconitate hydratase | citrate <-> isocitrate | mitochondrion | 4.2.1.3 | Aco2 | -
ICDHxm: Isocitrate dehydrogenase (NAD+) | NAD+ + isocitrate -> 2-oxoglutarate + NADH + co2 | mitochondrion | 1.1.1.286, 1.1.1.41 | (Idh3a and Idh3b and Idh3g) or LOC100772968 | -
AKGDm: 2-oxoglutarate dehydrogenase | CoA + 2-oxoglutarate + NAD+ -> NADH + co2 + succinyl-coa | mitochondrion | 1.2.1.52, 1.2.4.2, 1.8.1.4 | (Dld or LOC113833384) and Dlst and (Ogdh or Ogdhl) | -
SUCOAS1m: Succinate--CoA ligase (GDP-forming) | CoA + succinate + gtp c10h12n5o14p3 <-> phosphate + succinyl-coa + gdp c10h12n5o11p2 | mitochondrion | 6.2.1.4 | Suclg1 and Suclg2 | -
SUCOASm: Succinate--CoA ligase (ADP-forming) | CoA + succinate + atp c10h12n5o13p3 <-> adp c10h12n5o10p2 + phosphate + succinyl-coa | mitochondrion | 6.2.1.5 | Suclg1 and Sucla2 | -
ICDHyrm: Isocitrate dehydrogenase (NADP+) | NADP+ + isocitrate <-> 2-oxoglutarate + co2 + NADPH | mitochondrion | - | Idh2 or LOC100764431 | -
r0081: L-Alanine:2-oxoglutarate aminotransferase Glutamate metabolism / Alanine and aspartate metabolism EC:2.6.1.2 | l-alanine + 2-oxoglutarate <-> pyruvate + l-glutamate(1-) | mitochondrion | - | Gpt2 | -

Genes: Aco1, Aco2, Idh1, LOC100761102, Dld, LOC113833384, Dlst, Ogdh, Ogdhl, Cs, Fh, Idh3a, Idh3b, Idh3g, LOC100772968, Idh2, LOC100764431, Mdh1b, Mdh1, Mdh2, Gpt2, Sdha, Sdhb, Sdhc, Sdhd, Suclg1, Suclg2, Sucla2